One subsystem of GCA_042849935.1 (dienerlab/2026_strain_course), a genome-scale metabolic model of an organism or community that the file does not name: 16 reactions and 3 genes.

1. L-Aspartate:2-oxoglutarate aminotransferase, EC 2.6.1.1, 2.6.1.57, 2.6.1.27
   2-Oxoglutarate + L-Aspartate <=> L-Glutamate + Oxaloacetate  (cytosol)
   Genes: BAABZL010000001_1_3366 or BAABZL010000001_1_4412 or BAABZL010000001_1_4995
   KEGG R00355; MetaNetX MNXR96079

2. L-Tryptophan:2-oxoglutarate aminotransferase, EC 2.6.1.1, 2.6.1.57, 2.6.1.27
   2-Oxoglutarate + L-Tryptophan <=> L-Glutamate + Indolepyruvate  (cytosol)
   Genes: BAABZL010000001_1_3366 or BAABZL010000001_1_4412 or BAABZL010000001_1_4995
   KEGG R00684; MetaNetX MNXR104947

3. L-Phenylalanine:2-oxoglutarate aminotransferase, EC 2.6.1.1, 2.6.1.57, 2.6.1.27
   2-Oxoglutarate + L-Phenylalanine <=> L-Glutamate + Phenylpyruvate  (cytosol)
   Genes: BAABZL010000001_1_3366 or BAABZL010000001_1_4412 or BAABZL010000001_1_4995
   MetaNetX MNXR102631

4. L-Tyrosine:2-oxoglutarate aminotransferase, EC 2.6.1.1, 2.6.1.57, 2.6.1.27
   2-Oxoglutarate + L-Tyrosine <=> L-Glutamate + p-hydroxyphenylpyruvate  (cytosol)
   Genes: BAABZL010000001_1_3366 or BAABZL010000001_1_4412 or BAABZL010000001_1_4995
   KEGG R00734; MetaNetX MNXR105000

5. L-Cysteine:2-oxoglutarate aminotransferase, EC 2.6.1.1, 2.6.1.57, 2.6.1.27
   2-Oxoglutarate + L-Cysteine <=> L-Glutamate + Mercaptopyruvate  (cytosol)
   Genes: BAABZL010000001_1_3366 or BAABZL010000001_1_4412 or BAABZL010000001_1_4995
   KEGG R00895, R00896; MetaNetX MNXR96990

6. L-Cysteate:2-oxoglutarate aminotransferase, EC 2.6.1.1, 2.6.1.57, 2.6.1.27
   2-Oxoglutarate + L-Cysteate <=> L-Glutamate + 3-Sulfopyruvate  (cytosol)
   Genes: BAABZL010000001_1_3366 or BAABZL010000001_1_4412 or BAABZL010000001_1_4995
   KEGG R02433; MetaNetX MNXR95161

7. 3-Sulfino-L-alanine:2-oxoglutarate aminotransferase, EC 2.6.1.1, 2.6.1.57, 2.6.1.27
   2-Oxoglutarate + 3-Sulfinoalanine <=> L-Glutamate + 3-Sulfinopyruvate  (cytosol)
   Genes: BAABZL010000001_1_3366 or BAABZL010000001_1_4412 or BAABZL010000001_1_4995
   KEGG R02619; MetaNetX MNXR107620

8. 5-Hydroxy-L-tryptophan:2-oxoglutarate aminotransferase, EC 2.6.1.1, 2.6.1.57, 2.6.1.27
   2-Oxoglutarate + 5-Hydroxy-L-tryptophan <=> L-Glutamate + 5-Hydroxyindolepyruvate  (cytosol)
   Genes: BAABZL010000001_1_3366 or BAABZL010000001_1_4412 or BAABZL010000001_1_4995
   MetaNetX MNXR107675

9. L-erythro-4-Hydroxyglutamate:2-oxoglutarate aminotransferase, EC 2.6.1.1, 2.6.1.57, 2.6.1.27
   2-Oxoglutarate + (2S,4R)-2-amino-4-hydroxypentanedioate <=> L-Glutamate + (2R)-2-hydroxy-4-oxopentanedioate  (cytosol)
   Genes: BAABZL010000001_1_3366 or BAABZL010000001_1_4412 or BAABZL010000001_1_4995

10. 4-hydroxyphenyllactate:NAD+ oxidoreductase, EC 1.1.1.110
   NAD + HPL <=> H+ + NADH + p-hydroxyphenylpyruvate  (cytosol)
   KEGG R03336; MetaNetX MNXR94842

11. (R)-3-(4-hydroxyphenyl)lactate:NAD+ 2-oxidoreductase, EC 1.1.1.110
   NAD + (R)-3-(4-Hydroxyphenyl)lactate <=> H+ + NADH + p-hydroxyphenylpyruvate  (cytosol)
   KEGG R03337; MetaNetX MNXR108103

12. 4-Hydroxyphenyllactate:NADP+ oxidoreductase, EC 1.1.1.110
   NADP + HPL <=> H+ + NADPH + p-hydroxyphenylpyruvate  (cytosol)
   KEGG R03338; MetaNetX MNXR108104

13. (R)-3-(4-hydroxyphenyl)lactate:NADP+ 2-oxidoreductase, EC 1.1.1.110
   NADP + (R)-3-(4-Hydroxyphenyl)lactate <=> H+ + NADPH + p-hydroxyphenylpyruvate  (cytosol)
   KEGG R03339; MetaNetX MNXR108105

14. Phenyllactate:NAD+ oxidoreductase, EC 1.1.1.110
   NAD + PLCT <=> H+ + NADH + Phenylpyruvate  (cytosol)
   MetaNetX MNXR106955

15. Phenyllactate:NADP+ oxidoreductase, EC 1.1.1.110
   NADP + PLCT <=> H+ + NADPH + Phenylpyruvate  (cytosol)
   MetaNetX MNXR106956

16. Indolelactate:NAD+ oxidoreductase, EC 1.1.1.110
   NAD + Indolelactate <=> H+ + NADH + Indolepyruvate  (cytosol)
   KEGG R01971; MetaNetX MNXR107253

Genes: BAABZL010000001_1_3366, BAABZL010000001_1_4412, BAABZL010000001_1_4995

Subsystem: L-tryptophan degradation IV (via indole-3-lactate)